Sulfur metabolism - Pteropus vampyrus (Indian flying fox)
KEGG pathway pgig00920
Organism: Pteropus vampyrus (Indian flying fox) (Eukaryotes > Animals > Mammals > Chiroptera)
Projected from a reference pathway through KEGG orthologs, so not all of it need apply to this organism.
Class: Metabolism > Energy metabolism

[Reactions]
  Sulfate <=> Adenylyl sulfate. ATP + Sulfate <=> Diphosphate + Adenylyl sulfate (R00529, EC 2.7.7.4). Catalysed by 3'-phosphoadenosine 5'-phosphosulfate synthase: PAPSS1 (120591255), PAPSS2 (120609357).
  Adenylyl sulfate => 3'-Phosphoadenylyl sulfate. ATP + Adenylyl sulfate <=> ADP + 3'-Phosphoadenylyl sulfate (R00509, EC 2.7.1.25). Catalysed by 3'-phosphoadenosine 5'-phosphosulfate synthase: PAPSS1, PAPSS2.
  3'-Phosphoadenylyl sulfate => Adenylyl sulfate. 3'-Phosphoadenylyl sulfate + H2O <=> Adenylyl sulfate + Orthophosphate (R00508, EC 3.1.3.7). Catalysed by 3'(2'), 5'-bisphosphate nucleotidase: BPNT1 (120619188); Golgi-resident PAP phosphatase: BPNT2 (120607226).
  Sulfite => Sulfate. Sulfite + Oxygen + H2O <=> Sulfate + Hydrogen peroxide (R00533, EC 1.8.3.1). Catalysed by sulfite oxidase: SUOX (120604894).
  Hydrogen sulfide => S-Sulfanylglutathione. Hydrogen sulfide + Glutathione + Quinone <=> S-Sulfanylglutathione + Hydroquinone (R11929, EC 1.8.5.8). Catalysed by eukaryotic sulfide quinone oxidoreductase: SQOR (120622682).
  S-Sulfanylglutathione => Sulfite. S-Sulfanylglutathione + Oxygen + H2O <=> Glutathione + Sulfite (R08678, EC 1.13.11.18). Catalysed by sulfur dioxygenase: ETHE1 (120605223).
  Methanethiol => Hydrogen sulfide. Methanethiol + Oxygen + H2O <=> Hydrogen sulfide + Formaldehyde + Hydrogen peroxide (R01851, EC 1.8.3.4). Catalysed by methanethiol oxidase: SELENBP1 (120585242).
  Thiosulfate => Sulfite. Thiosulfate + Cyanide ion <=> Sulfite + Thiocyanate (R01931, EC 2.8.1.1). Catalysed by thiosulfate/3-mercaptopyruvate sulfurtransferase: TST (120614854), MPST (120614855).
